One subsystem of Path2Models BMID000000142371, a genome-scale metabolic model of Pseudomonas stutzeri DSM 10701: 17 reactions and 14 genes.
The model assigns no subsystems; reactions are grouped by the KEGG pathway of their KEGG reaction, so a group may be only a fragment of its pathway. Arrows are two-way because the pipeline did not curate directions.

- CoA + acetoacetyl-CoA(4-) ⇌ 2 acetyl-CoA(4-) in the intracellular. Acetyl-CoA:acetyl-CoA C-acetyltransferase (EC 2.3.1.16, 2.3.1.9), encoded by PSJM300_06545 or PSJM300_09940 or PSJM300_19085.
- H(+) + pyruvate + D-glyceraldehyde 3-phosphate ⇌ CO(2) + 1-deoxy-D-xylulose 5-phosphate(2-) in the intracellular. 1-Deoxy-D-xylulose-5-phosphate pyruvate-lyase (carboxylating) (EC 2.2.1.7), encoded by PSJM300_15875.
- H(+) + NADPH + 1-deoxy-D-xylulose 5-phosphate(2-) ⇌ 2-C-methyl-D-erythritol 4-phosphate(2-) + NADP(+) in the intracellular. 1-Deoxy-D-xylulose-5-phosphate isomeroreductase (EC 1.1.1.267), encoded by PSJM300_13965.
- H(+) + diphosphate(3-) + 4-CDP-2-C-methyl-D-erythritol(2-) ⇌ H(+) + 2-C-methyl-D-erythritol 4-phosphate(2-) + CTP(3-) in the intracellular. CTP: 2-C-Methyl-D-erythritol 4-phosphate cytidylyltransferase (EC 2.7.7.60), encoded by PSJM300_13885.
- Dimethylallyl diphosphate + H2O + NADP(+) ⇌ H(+) + NADPH + 1-hydroxy-2-methyl-2-(E)-butenyl 4-diphosphate in the intracellular. dimethyallyl diphosphate:NADP+ oxidoreductase (EC 1.17.1.2), encoded by PSJM300_16460.
- H(+) + 2-C-methyl-D-erythritol 2,4-cyclic diphosphate(2-) + 2 reduced ferredoxin ⇌ 2 oxidized ferredoxin + H2O + 1-hydroxy-2-methyl-2-(E)-butenyl 4-diphosphate in the intracellular. (E)-4-hydroxy-3-methylbut-2-en-1-yl-diphosphate:oxidized ferredoxin oxidoreductase (hydrating) (EC 1.17.7.1), encoded by PSJM300_12900.
- Dimethylallyl diphosphate + H2O + NAD(+) ⇌ H(+) + NADH(2-) + 1-hydroxy-2-methyl-2-(E)-butenyl 4-diphosphate in the intracellular. R08210 (EC 1.17.1.2), encoded by PSJM300_16460.
- H2O + NADP(+) + Isopentenyl diphosphate ⇌ H(+) + NADPH + 1-hydroxy-2-methyl-2-(E)-butenyl 4-diphosphate in the intracellular. isopentenyl-diphosphate:NAD(P)+ oxidoreductase (EC 1.17.1.2), encoded by PSJM300_16460.
- H2O + NAD(+) + Isopentenyl diphosphate ⇌ H(+) + NADH(2-) + 1-hydroxy-2-methyl-2-(E)-butenyl 4-diphosphate in the intracellular. isopentenyl-diphosphate:NAD+ oxidoreductase (EC 1.17.1.2), encoded by PSJM300_16460.
- H(+) + 4-CDP-2-C-methyl-D-erythritol 2-phosphate + ADP ⇌ 4-CDP-2-C-methyl-D-erythritol(2-) + ATP in the intracellular. ATP:4-(Cytidine 5'-diphospho)-2-C-methyl-D-erythritol 2-phosphotransferase (EC 2.7.1.148), encoded by PSJM300_14760.
- 4-CDP-2-C-methyl-D-erythritol 2-phosphate ⇌ 2-C-methyl-D-erythritol 2,4-cyclic diphosphate(2-) + CMP in the intracellular. 2-Phospho-4-(cytidine 5'-diphospho)-2-C-methyl-D-erythritol CMP-lyase (cyclizing) (EC 4.6.1.12), encoded by PSJM300_13850.
- Dimethylallyl diphosphate ⇌ Isopentenyl diphosphate in the intracellular. Isopentenyl-diphosphate delta3-delta2-isomerase (EC 5.3.3.2), encoded by PSJM300_02050.
- Dimethylallyl diphosphate + Isopentenyl diphosphate ⇌ Geranyl diphosphate + diphosphate(3-) in the intracellular. GPPSYN-RXN (EC 2.5.1.1, 2.5.1.10, 2.5.1.29), encoded by PSJM300_15870.
- Geranyl diphosphate + Isopentenyl diphosphate ⇌ diphosphate(3-) + Farnesyl diphosphate in the intracellular. Geranyl-diphosphate:isopentenyl-diphosphate geranyltrans-transferase (EC 2.5.1.1, 2.5.1.10, 2.5.1.29), encoded by PSJM300_15870.
- Farnesyl diphosphate + 8 Isopentenyl diphosphate ⇌ 8 diphosphate(3-) + Undecaprenyl diphosphate in the intracellular. (2E,6E)-farnesyl-diphosphate:isopentenyl-diphosphate cistransferase (adding 8 isopentenyl units) (EC 2.5.1.31), encoded by PSJM300_13975.
- Farnesyl diphosphate + Isopentenyl diphosphate ⇌ diphosphate(3-) + Geranylgeranyl diphosphate in the intracellular. trans,trans-Farnesyl-diphosphate:isopentenyl-diphosphate farnesyltranstransferase (EC 2.5.1.29), encoded by PSJM300_15870.
- Farnesyl diphosphate + 5 Isopentenyl diphosphate ⇌ 5 diphosphate(3-) + all-trans-Octaprenyl diphosphate in the intracellular. (2E,6E)-farnesyl-diphosphate:isopentenyl-diphosphate farnesyltranstransferase (adding 5 isopentenyl units) (EC 2.5.1.90), encoded by PSJM300_16520.

Subsystem: Terpenoid backbone biosynthesis